One subsystem of NL_bin_36_pep (JianfengLiu1/Biohydrogen_GEMs_iMeta), a genome-scale metabolic model of an organism or community that the file does not name: 9 reactions and 6 genes.
The model file names no subsystems; reactions are grouped by the subsystem or pathway that their identifiers have in BiGG, VMH, KEGG or MetaCyc, so a group may be only a fragment of its pathway.

1. Formimidoyltransferase cyclodeaminase reversible, EC 4.3.1.4
   5-Formiminotetrahydrofolate + 2 H+ => 5,10-Methenyltetrahydrofolate + Ammonium  (cytosol)
   Genes: NL_bin_36_GM001316

2. Methenyltetrahydrofolate cyclohydrolase, EC 1.5.1.15, 3.5.4.9
   H2O + 5,10-Methenyltetrahydrofolate <=> 10-Formyltetrahydrofolate + H+  (cytosol)
   Genes: NL_bin_36_GM001315 or NL_bin_36_GM001316

3. Methylenetetrahydrofolate dehydrogenase (NADP), EC 1.5.1.5
   5,10-Methylenetetrahydrofolate + NADP+ <=> 5,10-Methenyltetrahydrofolate + NADPH  (cytosol)
   Genes: NL_bin_36_GM001315

4. Tetrahydrofolate aminomethyltransferase, EC 2.1.2.10
   H2O + 5,10-Methenyltetrahydrofolate => 5-Formyltetrahydrofolate + H+  (cytosol)
   Genes: NL_bin_36_GM000992

5. 5-Formyltetrahydrofolate, EC 2.1.2.5
   5-Formyltetrahydrofolate + L-Glutamate => N-Formyl-L-glutamate + 5,6,7,8-Tetrahydrofolate  (cytosol)
   Genes: NL_bin_36_GM001069

6. Formate-tetrahydrofolate ligase, EC 6.3.4.3
   ATP + Formate + 5,6,7,8-Tetrahydrofolate => 10-Formyltetrahydrofolate + ADP + Phosphate  (cytosol)
   Genes: NL_bin_36_GM001317

7. Methylenetetrahydrofolate dehydrogenase  NAD, EC 1.5.1.15
   5,10-Methylenetetrahydrofolate + NAD+ => 5,10-Methenyltetrahydrofolate + NADH  (cytosol)
   Genes: NL_bin_36_GM001315

8. 5,10-methylenetetrahydrofolate reductase (NADH), EC 1.5.1.20
   2 H+ + 5,10-Methylenetetrahydrofolate + NADH => 5-Methyltetrahydrofolate + NAD+  (cytosol)
   Genes: NL_bin_36_GM001318

9. 5 10 methylenetetrahydrofolatereductase  NADPH, EC 1.5.1.20
   2 H+ + 5,10-Methylenetetrahydrofolate + NADPH => 5-Methyltetrahydrofolate + NADP+  (cytosol)
   Genes: NL_bin_36_GM001318

Subsystem: Folate Metabolism